One subsystem of MAGs_co_7478 (ParkinsonLab/ChickenGIT_modeling), a genome-scale metabolic model of an organism or community that the file does not name: 15 reactions and 5 genes.

1. ATP:pyruvate 2-O-phosphotransferase, EC 2.7.1.40
   ADP + H+ + Phosphoenolpyruvate -> ATP + Pyruvate  (cytosol)
   Genes: MAGs_co_7478_fna106_1709_297

2. ATP:acetate phosphotransferase, EC 2.7.2.1
   ATP + Acetate <-> ADP + Acetylphosphate  (cytosol)
   Genes: MAGs_co_7478_fna21_4130_5323

3. GTP:pyruvate 2-O-phosphotransferase, EC 2.7.1.40
   H+ + Phosphoenolpyruvate + GDP -> Pyruvate + GTP  (cytosol)
   Genes: MAGs_co_7478_fna106_1709_297

4. CTP:pyruvate 2-O-phosphotransferase, EC 2.7.1.40
   H+ + Phosphoenolpyruvate + CDP -> Pyruvate + CTP  (cytosol)
   Genes: MAGs_co_7478_fna106_1709_297

5. UTP:pyruvate 2-O-phosphotransferase, EC 2.7.1.40
   H+ + UDP + Phosphoenolpyruvate -> Pyruvate + UTP  (cytosol)
   Genes: MAGs_co_7478_fna106_1709_297

6. ITP:pyruvate 2-O-phosphotransferase, EC 2.7.1.40
   H+ + Phosphoenolpyruvate + IDP -> Pyruvate + ITP  (cytosol)
   Genes: MAGs_co_7478_fna106_1709_297

7. D-glucose-6-phosphate aldose-ketose-isomerase, EC 5.3.1.9
   D-glucose-6-phosphate <-> D-fructose-6-phosphate  (cytosol)
   Genes: MAGs_co_7478_fna191_129_1466

8. beta-D-Glucose 6-phosphate ketol-isomerase, EC 5.3.1.9
   beta-D-Glucose 6-phosphate <-> D-fructose-6-phosphate  (cytosol)
   Genes: MAGs_co_7478_fna191_129_1466

9. D-Glyceraldehyde-3-phosphate:NAD+ oxidoreductase(phosphorylating), EC 1.2.1.12
   Phosphate + NAD + Glyceraldehyde3-phosphate <-> H+ + NADH + 1,3-Bisphospho-D-glycerate  (cytosol)
   Genes: MAGs_co_7478_fna29_8011_9057

10. ATP:3-phospho-D-glycerate 1-phosphotransferase, EC 2.7.2.3
   ATP + 3-Phosphoglycerate <-> ADP + 1,3-Bisphospho-D-glycerate  (cytosol)
   Genes: MAGs_co_7478_fna131_256_1566

11. dATP:pyruvate 2-O-phosphotransferase, EC 2.7.1.40
   H+ + Phosphoenolpyruvate + dADP -> Pyruvate + dATP  (cytosol)
   Genes: MAGs_co_7478_fna106_1709_297

12. dGTP:pyruvate 2-O-phosphotransferase, EC 2.7.1.40
   H+ + Phosphoenolpyruvate + dGDP -> Pyruvate + dGTP  (cytosol)
   Genes: MAGs_co_7478_fna106_1709_297

13. NTP:pyruvate O2-phosphotransferase, EC 2.7.1.40
   H+ + Phosphoenolpyruvate + NDP -> Pyruvate + NTP  (cytosol)
   Genes: MAGs_co_7478_fna106_1709_297

14. alpha-D-Glucose 6-phosphate ketol-isomerase, EC 5.3.1.9
   D-glucose-6-phosphate <-> beta-D-Glucose 6-phosphate  (cytosol)
   Genes: MAGs_co_7478_fna191_129_1466

15. alpha-D-Glucose 6-phosphate ketol-isomerase, EC 5.3.1.9
   6-O-phosphonato-alpha-D-glucopyranose <-> 6-O-phosphonato-beta-D-fructofuranose  (cytosol)
   Genes: MAGs_co_7478_fna191_129_1466

Genes: MAGs_co_7478_fna106_1709_297, MAGs_co_7478_fna21_4130_5323, MAGs_co_7478_fna191_129_1466, MAGs_co_7478_fna29_8011_9057, MAGs_co_7478_fna131_256_1566

Subsystem: BIFIDOSHUNT2